N-glycan metabolism in Homo sapiens
Subsystem of blankName (saracardoso/Metabolic_Models), a genome-scale metabolic model of Homo sapiens. It holds 84 reactions and 69 genes.

1. MAR07274, EC 2.4.1.258
   dolichyl-phosphate-D-mannose + G00006 => dolichyl-phosphate + G10595 + H+  (endoplasmic reticulum)
   Genes: ALG3

2. MAR07261, EC 2.4.1.256
   dolichyl-phosphate + H2O => dolichol + Pi  (endoplasmic reticulum)
   Genes: ALG10

3. Dolichol Diffusion, Human (Uterus) (MAR00333), EC 3.6.1.43
   dolichol [endoplasmic reticulum] <=> dolichol [cytosol]

4. MAR07263, EC 2.7.1.108
   CTP + dolichol => CDP + dolichyl-phosphate + H+  (cytosol)
   Genes: DOLK

5. MAR07264, EC 2.7.8.15
   dolichyl-phosphate + UDP-N-acetylglucosamine => N-acetyl-D-glucosaminyldiphosphodolichol + UMP  (cytosol)
   Genes: DPAGT1

6. MAR07265, EC 2.4.1.141
   N-acetyl-D-glucosaminyldiphosphodolichol + UDP-N-acetylglucosamine => H+ + N,N-chitobiosyldiphosphodolichol + UDP  (cytosol)
   Genes: ALG13 or ALG14

7. MAR07266, EC 2.4.1.142
   GDP-mannose + N,N-chitobiosyldiphosphodolichol => beta-D-mannosyldiacetylchitobiosyldiphosphodolichol + GDP + H+  (cytosol)
   Genes: ALG1

8. MAR07267, EC 2.4.1.132
   beta-D-mannosyldiacetylchitobiosyldiphosphodolichol + GDP-mannose => alpha-D-mannosyl-beta-D-mannosyl-diacetylchitobiosyldiphosphodolichol + GDP + H+  (cytosol)
   Genes: ALG2

9. MAR07268, EC 2.4.1.257
   alpha-D-mannosyl-beta-D-mannosyl-diacetylchitobiosyldiphosphodolichol + GDP-mannose => G00005 + GDP + H+  (cytosol)
   Genes: ALG2

10. MAR07269, EC 2.4.1.131
   G00005 + GDP-mannose => G10526 + GDP + H+  (cytosol)
   Genes: ALG11

11. MAR07270, EC 2.4.1.131
   G10526 + GDP-mannose => G00006 + GDP + H+  (cytosol)
   Genes: ALG11

12. MAR07271, EC 2.4.1.83
   dolichyl-phosphate + GDP-mannose => dolichyl-phosphate-D-mannose + GDP  (cytosol)
   Genes: (DPM1 and DPM2 and DPM3) or ALG12

13. UDPglucose:Dolichyl-Phosphate Beta-D-Glucosyltransferase (Liver) (MAR01818), EC 2.4.1.117
   dolichyl-phosphate + UDP-glucose => UDP + dolichyl-D-glucosyl-phosphate  (cytosol)
   Genes: ALG5
   Evidence: PMID 8280060

14. Dolichyl Beta-D-Glucosyl Phosphate Flippase (Liver) (MAR00316)
   dolichyl-D-glucosyl-phosphate [cytosol] => dolichyl-D-glucosyl-phosphate [endoplasmic reticulum]
   Evidence: PMID 12137737

15. MAR07279, EC 2.4.1.267
   dolichyl-D-glucosyl-phosphate + G00007 => dolichyl-phosphate + G10598 + H+  (endoplasmic reticulum)
   Genes: ALG6

16. MAR07278, EC 2.4.1.117
   dolichyl-phosphate + UDP-glucose => dolichyl-D-glucosyl-phosphate + UDP  (endoplasmic reticulum)
   Genes: ALG5 Closed in the default model.

17. MAR07280, EC 2.4.1.265
   dolichyl-D-glucosyl-phosphate + G10598 => dolichyl-phosphate + G10599 + H+  (endoplasmic reticulum)
   Genes: ALG8

18. MAR07281, EC 2.4.1.256
   dolichyl-D-glucosyl-phosphate + G10599 => (Glc)3 (GlcNAc)2 (Man)9 (PP-Dol)1 + dolichyl-phosphate + H+  (endoplasmic reticulum)
   Genes: ALG10 or ALG10B or ALG8

19. MAR07285, EC 2.4.99.18
   (Glc)3 (GlcNAc)2 (Man)9 (PP-Dol)1 + [protein]-L-asparagine => (alpha-D-Glucosyl)3-(alpha-D-mannosyl)8-beta-D-mannosyl-diacetylchitobiosyl-L-asparagine (protein) + dolichyl-diphosphate + H+  (endoplasmic reticulum)
   Genes: (RPN2 and DAD1 and STT3A and RPN1 and DDOST) or (TUSC3 and RPN2 and DAD1 and STT3B and RPN1 and DDOST)

20. MAR07286, EC 3.2.1.106
   (alpha-D-Glucosyl)3-(alpha-D-mannosyl)8-beta-D-mannosyl-diacetylchitobiosyl-L-asparagine (protein) + H2O => (alpha-D-Glucosyl)2-(alpha-D-mannosyl)8-beta-D-mannosyl-diacetylchitobiosyl-L-asparagine (protein) + glucose  (endoplasmic reticulum)
   Genes: MOGS

21. MAR07287, EC 3.2.1.84
   (alpha-D-Glucosyl)2-(alpha-D-mannosyl)8-beta-D-mannosyl-diacetylchitobiosyl-L-asparagine (protein) + H2O => (alpha-D-Glucosyl)-(alpha-D-mannosyl)8-beta-D-mannosyl-diacetylchitobiosyl-L-asparagine (protein) + glucose  (endoplasmic reticulum)
   Genes: GANAB

22. MAR07288
   (alpha-D-Glucosyl)-(alpha-D-mannosyl)8-beta-D-mannosyl-diacetylchitobiosyl-L-asparagine (protein) + H2O => glucosyl-(alpha-D-mannosyl)7-beta-D-mannosyl-diacetylchitobiosyl-L-asparagine, isoform C (protein) + mannose  (endoplasmic reticulum) Closed in the default model.

23. MAR07291, EC 3.2.1.113
   glucosyl-(alpha-D-mannosyl)7-beta-D-mannosyl-diacetylchitobiosyl-L-asparagine, isoform C (protein) + H2O => glucosyl-(alpha-D-mannosyl)6-beta-D-mannosyl-diacetylchitobiosyl-L-asparagine (protein) + mannose  (endoplasmic reticulum)
   Genes: MAN1A1 or MAN1C1 or MAN1B1 or MAN1A2 Closed in the default model.

24. MAR07289, EC 3.2.1.113
   (alpha-D-Glucosyl)-(alpha-D-mannosyl)8-beta-D-mannosyl-diacetylchitobiosyl-L-asparagine (protein) + H2O => glucosyl-(alpha-D-mannosyl)7-beta-D-mannosyl-diacetylchitobiosyl-L-asparagine, isoform B (protein) + mannose  (endoplasmic reticulum)
   Genes: MAN1A1 or MAN1C1 or MAN1B1 or MAN1A2

25. MAR07292
   glucosyl-(alpha-D-mannosyl)7-beta-D-mannosyl-diacetylchitobiosyl-L-asparagine, isoform B (protein) + H2O => glucosyl-(alpha-D-mannosyl)6-beta-D-mannosyl-diacetylchitobiosyl-L-asparagine (protein) + mannose  (endoplasmic reticulum)

26. MAR07290
   (alpha-D-Glucosyl)-(alpha-D-mannosyl)8-beta-D-mannosyl-diacetylchitobiosyl-L-asparagine (protein) + H2O => (alpha-D-mannosyl)8-beta-D-mannosyl-diacetylchitobiosyl-L-asparagine (protein) + glucose  (endoplasmic reticulum) Closed in the default model.

27. MAR07293, EC 3.2.1.113
   (alpha-D-mannosyl)8-beta-D-mannosyl-diacetylchitobiosyl-L-asparagine (protein) + H2O => (alpha-D-mannosyl)7-beta-D-mannosyl-diacetylchitobiosyl-L-asparagine, isoform B (protein) + mannose  (endoplasmic reticulum)
   Genes: MAN1A1 or MAN1C1 or MAN1B1 or MAN1A2 Closed in the default model.

28. MAR08691
   dolichyl-diphosphate + H2O => dolichyl-phosphate + H+ + Pi  (endoplasmic reticulum)
   Genes: DOLPP1

29. MAR08692
   dolichyl-D-glucosyl-phosphate + H2O => dolichyl-phosphate + glucose + H+  (endoplasmic reticulum) Closed in the default model.

30. MAR07275, EC 2.4.1.259
   dolichyl-phosphate-D-mannose + G10595 => dolichyl-phosphate + G10596 + H+  (endoplasmic reticulum)
   Genes: (DPM1 and DPM2 and DPM3) or ALG9

31. MAR07276, EC 2.4.1.260
   dolichyl-phosphate-D-mannose + G10596 => dolichyl-phosphate + G10597 + H+  (endoplasmic reticulum)
   Genes: ALG12 or ALG3

32. MAR07277, EC 2.4.1.261
   dolichyl-phosphate-D-mannose + G10597 => dolichyl-phosphate + G00007 + H+  (endoplasmic reticulum)
   Genes: ALG9

33. MAR07301
   (alpha-D-Glucosyl)3-(alpha-D-mannosyl)8-beta-D-mannosyl-diacetylchitobiosyl-L-asparagine (protein) + 4 H2O => (alpha-D-mannosyl)7-beta-D-mannosyl-diacetylchitobiosyl-L-asparagine, isoform A (protein) + 3 glucose + mannose  (Golgi apparatus) Closed in the default model.

34. MAR07310, EC 3.2.1.113
   (alpha-D-mannosyl)7-beta-D-mannosyl-diacetylchitobiosyl-L-asparagine, isoform A (protein) + H2O => (alpha-D-mannosyl)6-beta-D-mannosyl-diacetylchitobiosyl-L-asparagine (protein) (A) + mannose  (Golgi apparatus)
   Genes: MAN1A1 or MAN1C1 or MAN1B1 or MAN1A2 Closed in the default model.

35. MAR07315, EC 3.2.1.113
   (alpha-D-mannosyl)6-beta-D-mannosyl-diacetylchitobiosyl-L-asparagine (protein) (A) + H2O => (alpha-D-mannosyl)5-beta-D-mannosyl-diacetylchitobiosyl-L-asparagine (protein) (C) + mannose  (Golgi apparatus)
   Genes: MAN1A1 or MAN1C1 or MAN1B1 or MAN1A2 Closed in the default model.

36. MAR07320, EC 3.2.1.113
   (alpha-D-mannosyl)5-beta-D-mannosyl-diacetylchitobiosyl-L-asparagine (protein) (C) + H2O => (alpha-D-mannosyl)4-beta-D-mannosyl-diacetylchitobiosyl-L-asparagine (protein) + mannose  (Golgi apparatus)
   Genes: MAN1A1 or MAN1C1 or MAN1B1 or MAN1A2 Closed in the default model.

37. MAR07323, EC 2.4.1.101
   (alpha-D-mannosyl)4-beta-D-mannosyl-diacetylchitobiosyl-L-asparagine (protein) + UDP-N-acetylglucosamine => H+ + nm4masn + UDP  (Golgi apparatus)
   Genes: MGAT1

38. MAR07324, EC 3.2.1.114
   2 H2O + nm4masn => 2 mannose + nm2masn  (Golgi apparatus)
   Genes: MAN2A1 or MAN2A2

39. MAR07325, EC 2.4.1.143
   nm2masn + UDP-N-acetylglucosamine => H+ + n2m2masn + UDP  (Golgi apparatus)
   Genes: MGAT2

40. MAR07326, EC 2.4.1.144
   n2m2masn + UDP-N-acetylglucosamine => H+ + n2m2nmasn + UDP  (Golgi apparatus)
   Genes: MGAT3

41. MAR07327, EC 2.4.1.145
   n2m2masn + UDP-N-acetylglucosamine => G00020 + H+ + UDP  (Golgi apparatus)
   Genes: MGAT4A or MGAT4B or MGAT4C Closed in the default model.

42. MAR07328, EC 2.4.1.155
   G00020 + UDP-N-acetylglucosamine => G00021 + H+ + UDP  (Golgi apparatus)
   Genes: MGAT5 Closed in the default model.

43. MAR07329, EC 2.4.1.201
   G00021 + UDP-N-acetylglucosamine => G00022 + H+ + UDP  (Golgi apparatus)
   Genes: MGAT4C
   Evidence: PMID 10570912 Closed in the default model.

44. MAR07332, EC 2.4.1.68
   GDP-L-fucose + n2m2masn => fn2m2masn + GDP + H+  (Golgi apparatus)
   Genes: FUT8 Closed in the default model.

45. MAR07333, EC 2.4.1.38
   fn2m2masn + 2 UDP-galactose => 2 H+ + l2fn2m2masn + 2 UDP  (Golgi apparatus)
   Genes: B4GALT1 or B4GALT2 or B4GALT5 or B4GALT3 Closed in the default model.

46. MAR07334, EC 2.4.99.1
   2 CMP-N-acetylneuraminate + l2fn2m2masn => 2 CMP + 2 H+ + PA6  (Golgi apparatus)
   Genes: ST6GAL1 or ST6GAL2 Closed in the default model.

47. MAR08693, EC 2.4.1.145
   n2m2masn + UDP-N-acetylglucosamine => H+ + n3m2masn + UDP  (Golgi apparatus)
   Genes: MGAT4A or MGAT4B or MGAT4C Closed in the default model.

48. MAR08694, EC 2.4.1.155
   n3m2masn + UDP-N-acetylglucosamine => H+ + n4m2masn + UDP  (Golgi apparatus)
   Genes: MGAT5 Closed in the default model.

49. MAR08695
   n4m2masn + UDP-N-acetylglucosamine => H+ + n5m2masn + UDP  (Golgi apparatus) Closed in the default model.

50. MAR07313, EC 3.2.1.113
   (alpha-D-mannosyl)7-beta-D-mannosyl-diacetylchitobiosyl-L-asparagine, isoform A (protein) + H2O => (alpha-D-mannosyl)6-beta-D-mannosyl-diacetylchitobiosyl-L-asparagine (protein) (C) + mannose  (Golgi apparatus)
   Genes: MAN1A1 or MAN1C1 or MAN1B1 or MAN1A2 Closed in the default model.

51. MAR07319, EC 3.2.1.113
   (alpha-D-mannosyl)6-beta-D-mannosyl-diacetylchitobiosyl-L-asparagine (protein) (C) + H2O => (alpha-D-mannosyl)5-beta-D-mannosyl-diacetylchitobiosyl-L-asparagine (protein) (C) + mannose  (Golgi apparatus)
   Genes: MAN1A1 or MAN1C1 or MAN1B1 or MAN1A2 Closed in the default model.

52. MAR07302
   (alpha-D-Glucosyl)2-(alpha-D-mannosyl)8-beta-D-mannosyl-diacetylchitobiosyl-L-asparagine (protein) + 3 H2O => (alpha-D-mannosyl)7-beta-D-mannosyl-diacetylchitobiosyl-L-asparagine, isoform A (protein) + 2 glucose + mannose  (Golgi apparatus) Closed in the default model.

53. MAR07303
   (alpha-D-Glucosyl)-(alpha-D-mannosyl)8-beta-D-mannosyl-diacetylchitobiosyl-L-asparagine (protein) + 2 H2O => (alpha-D-mannosyl)7-beta-D-mannosyl-diacetylchitobiosyl-L-asparagine, isoform A (protein) + glucose + mannose  (Golgi apparatus) Closed in the default model.

54. MAR07304
   glucosyl-(alpha-D-mannosyl)7-beta-D-mannosyl-diacetylchitobiosyl-L-asparagine, isoform C (protein) + 2 H2O => (alpha-D-mannosyl)6-beta-D-mannosyl-diacetylchitobiosyl-L-asparagine (protein) (C) + glucose + mannose  (Golgi apparatus) Closed in the default model.

55. MAR07305
   glucosyl-(alpha-D-mannosyl)7-beta-D-mannosyl-diacetylchitobiosyl-L-asparagine, isoform B (protein) + 2 H2O => (alpha-D-mannosyl)6-beta-D-mannosyl-diacetylchitobiosyl-L-asparagine (protein) (B2) + glucose + mannose  (Golgi apparatus) Closed in the default model.

56. MAR07317, EC 3.2.1.113
   (alpha-D-mannosyl)6-beta-D-mannosyl-diacetylchitobiosyl-L-asparagine (protein) (B2) + H2O => (alpha-D-mannosyl)5-beta-D-mannosyl-diacetylchitobiosyl-L-asparagine (protein) (B1) + mannose  (Golgi apparatus)
   Genes: MAN1A1 or MAN1C1 or MAN1B1 or MAN1A2 Closed in the default model.

57. MAR07321, EC 3.2.1.113
   (alpha-D-mannosyl)5-beta-D-mannosyl-diacetylchitobiosyl-L-asparagine (protein) (B1) + H2O => (alpha-D-mannosyl)4-beta-D-mannosyl-diacetylchitobiosyl-L-asparagine (protein) + mannose  (Golgi apparatus)
   Genes: MAN1A1 or MAN1C1 or MAN1B1 or MAN1A2

58. MAR07318, EC 3.2.1.113
   (alpha-D-mannosyl)6-beta-D-mannosyl-diacetylchitobiosyl-L-asparagine (protein) (B2) + H2O => (alpha-D-mannosyl)5-beta-D-mannosyl-diacetylchitobiosyl-L-asparagine (protein) (B2) + mannose  (Golgi apparatus)
   Genes: MAN1A1 or MAN1C1 or MAN1B1 or MAN1A2 Closed in the default model.

59. MAR07322, EC 3.2.1.113
   (alpha-D-mannosyl)5-beta-D-mannosyl-diacetylchitobiosyl-L-asparagine (protein) (B2) + H2O => (alpha-D-mannosyl)4-beta-D-mannosyl-diacetylchitobiosyl-L-asparagine (protein) + mannose  (Golgi apparatus)
   Genes: MAN1A1 or MAN1C1 or MAN1B1 or MAN1A2 Closed in the default model.

60. MAR07306
   glucosyl-(alpha-D-mannosyl)6-beta-D-mannosyl-diacetylchitobiosyl-L-asparagine (protein) + 2 H2O => (alpha-D-mannosyl)5-beta-D-mannosyl-diacetylchitobiosyl-L-asparagine (protein) (B1) + glucose + mannose  (Golgi apparatus)

61. MAR07308, EC 3.2.1.113
   (alpha-D-mannosyl)8-beta-D-mannosyl-diacetylchitobiosyl-L-asparagine (protein) + H2O => (alpha-D-mannosyl)7-beta-D-mannosyl-diacetylchitobiosyl-L-asparagine, isoform A (protein) + mannose  (Golgi apparatus)
   Genes: MAN1A1 or MAN1C1 or MAN1B1 or MAN1A2 Closed in the default model.

62. MAR07309, EC 3.2.1.113
   (alpha-D-mannosyl)8-beta-D-mannosyl-diacetylchitobiosyl-L-asparagine (protein) + H2O => (alpha-D-mannosyl)7-beta-D-mannosyl-diacetylchitobiosyl-L-asparagine, isoform C (protein) + mannose  (Golgi apparatus)
   Genes: MAN1A1 or MAN1C1 or MAN1B1 or MAN1A2 Closed in the default model.

63. MAR07314, EC 3.2.1.113
   (alpha-D-mannosyl)7-beta-D-mannosyl-diacetylchitobiosyl-L-asparagine, isoform C (protein) + H2O => (alpha-D-mannosyl)6-beta-D-mannosyl-diacetylchitobiosyl-L-asparagine (protein) (C) + mannose  (Golgi apparatus)
   Genes: MAN1A1 or MAN1C1 or MAN1B1 or MAN1A2 Closed in the default model.

64. MAR07311, EC 3.2.1.113
   (alpha-D-mannosyl)7-beta-D-mannosyl-diacetylchitobiosyl-L-asparagine, isoform B (protein) + H2O => (alpha-D-mannosyl)6-beta-D-mannosyl-diacetylchitobiosyl-L-asparagine (protein) (B1) + mannose  (Golgi apparatus)
   Genes: MAN1A1 or MAN1C1 or MAN1B1 or MAN1A2 Closed in the default model.

65. MAR07316, EC 3.2.1.113
   (alpha-D-mannosyl)6-beta-D-mannosyl-diacetylchitobiosyl-L-asparagine (protein) (B1) + H2O => (alpha-D-mannosyl)5-beta-D-mannosyl-diacetylchitobiosyl-L-asparagine (protein) (B1) + mannose  (Golgi apparatus)
   Genes: MAN1A1 or MAN1C1 or MAN1B1 or MAN1A2 Closed in the default model.

66. MAR07312, EC 3.2.1.113
   (alpha-D-mannosyl)7-beta-D-mannosyl-diacetylchitobiosyl-L-asparagine, isoform B (protein) + H2O => (alpha-D-mannosyl)6-beta-D-mannosyl-diacetylchitobiosyl-L-asparagine (protein) (B2) + mannose  (Golgi apparatus)
   Genes: MAN1A1 or MAN1C1 or MAN1B1 or MAN1A2 Closed in the default model.

67. MAR07580, EC 3.2.1.51
   H2O + PA6 => 6-deoxy-L-galactose + de-Fuc form of PA6  (extracellular)
   Genes: FUCA2 or FUCA1 Closed in the default model.

68. MAR07582, EC 3.2.1.51
   H2O + PA6 => 6-deoxy-L-galactose + de-Fuc form of PA6  (lysosome)
   Genes: FUCA2 or FUCA1 Closed in the default model.

69. MAR07574, EC 3.5.1.26
   de-Fuc form of PA6 + H2O => [protein]-L-asparagine + de-Fuc form of PA6 (wo peptide linkage)  (lysosome)
   Genes: AGA Closed in the default model.

70. MAR07575, EC 3.2.1.96
   de-Fuc form of PA6 (wo peptide linkage) + H2O => de-Fuc, GlcNAc removed PA6 (wo peptide linkage) + N-acetylglucosamine  (lysosome)
   Genes: ENGASE

71. MAR07576, EC 3.4.16.5, 3.2.1.18, 3.2.1.23
   de-Fuc, GlcNAc removed PA6 (wo peptide linkage) + 2 H2O => l2n2m2mn + 2 N-acetylneuraminate  (lysosome)
   Genes: CTSA or NEU2 or NEU3 or GLB1 or NEU4 or NEU1

72. MAR07577, EC 3.1.6.4, 3.2.1.18, 3.2.1.23, 3.4.16.5
   2 H2O + l2n2m2mn => 2 galactose + n2m2mn  (lysosome)
   Genes: CTSA and GALNS and GLB1 and NEU1

73. MAR07578, EC 3.2.1.52
   2 H2O + n2m2mn => (alpha-D-mannosyl)2-beta-D-mannosyl-N-acetylglucosamine + 2 N-acetylglucosamine  (lysosome)
   Genes: HEXB or HEXD or HEXA

74. MAR07428, EC 3.2.1.24
   (alpha-D-mannosyl)2-beta-D-mannosyl-N-acetylglucosamine + 2 H2O => beta-1,4-mannose-N-acetylglucosamine + 2 mannose  (lysosome)
   Genes: MAN2B2 or MAN2B1 or MAN2C1

75. MAR07429, EC 3.2.1.25
   beta-1,4-mannose-N-acetylglucosamine + H2O => mannose + N-acetylglucosamine  (lysosome)
   Genes: MANBA

76. MAR07585, EC 3.5.1.26
   H2O + n2m2nmasn => [protein]-L-asparagine + n2m2nm  (lysosome)
   Genes: AGA Closed in the default model.

77. MAR07586
   H2O + n2m2nm => n2m2nmn + N-acetylglucosamine  (lysosome)
   Genes: ENGASE Closed in the default model.

78. MAR07587, EC 3.2.1.52
   3 H2O + n2m2nmn => (alpha-D-mannosyl)2-beta-D-mannosyl-N-acetylglucosamine + 3 N-acetylglucosamine  (lysosome)
   Genes: HEXB or HEXD or HEXA Closed in the default model.

79. MAR01532, EC 2.5.1.10
   PPi + trans,trans,cis-geranyl-geranyl-pp <=> dimethylallyl-PP + farnesyl-PP  (cytosol)
   Genes: GGPS1 or FDPS
   Evidence: PMID 9741684, 9054372

80. Farnesyltranstransferase (Trans, Trans, Cis-Geranylgeranyl Diphosphate-Generating) (MAR11409), EC 6.3.2.17
   farnesyl-PP + isopentenyl-pPP => PPi + trans,trans,cis-geranyl-geranyl-pp  (cytosol)

81. MAR07254, EC 2.5.1.87
   16 isopentenyl-pPP + trans,trans,cis-geranyl-geranyl-pp => dehydrodolichol-diphosphate + 16 PPi  (cytosol)
   Genes: DHDDS Closed in the default model.

82. MAR07258
   dehydrodolichol-diphosphate + H2O => dehydrodolichol-phosphate + H+ + Pi  (cytosol) Closed in the default model.

83. MAR07259
   dehydrodolichol-phosphate + H2O => dehydrodolichol + Pi  (cytosol) Closed in the default model.

84. MAR07260
   dehydrodolichol + H+ + NADPH => dolichol + NADP+  (cytosol) Closed in the default model.